E. coli iAF1260 (cslavenc/allofbiologyateth): Cell Envelope Biosynthesis
Organism: Escherichia coli str. K-12 substr. MG1655
134 reactions and 53 genes.

- Acetoacetyl-ACP + H+ + NADPH <=> (3R)-3-Hydroxyacyl-[acyl-carrier protein] + NADP+ in the cytosol. _3-oxoacyl-[acyl-carrier-protein] reductase (n-C4:0) (EC 1.1.1.100), encoded by fabG.
- (3R)-3-Hydroxyacyl-[acyl-carrier protein] => But-2-enoyl-[acyl-carrier protein] + H2O in the cytosol. _3-hydroxyacyl-[acyl-carrier-protein] dehydratase (n-C4:0) (EC 4.2.1.58), encoded by (fabA) or (fabZ).
- But-2-enoyl-[acyl-carrier protein] + H+ + NADH => Butyryl-ACP (n-C4:0ACP) + NAD+ in the cytosol. enoyl-[acyl-carrier-protein] reductase (NADH) (n-C4:0) (EC 1.3.1.9), encoded by fabI.
- Butyryl-ACP (n-C4:0ACP) + H+ + Malonyl-[acyl-carrier protein] => 3-Oxohexanoyl-[acyl-carrier protein] + acyl carrier protein + CO2 in the cytosol. _3-oxoacyl-[acyl-carrier-protein] synthase (n-C6:0) (EC 2.3.1.41), encoded by (fabF) or (fabB).
- 3-Oxohexanoyl-[acyl-carrier protein] + H+ + NADPH <=> (R)-3-Hydroxyhexanoyl-[acyl-carrier protein] + NADP+ in the cytosol. _3-oxoacyl-[acyl-carrier-protein] reductase (n-C6:0) (EC 1.1.1.100), encoded by fabG.
- (R)-3-Hydroxyhexanoyl-[acyl-carrier protein] => H2O + trans-Hex-2-enoyl-[acyl-carrier protein] in the cytosol. _3-hydroxyacyl-[acyl-carrier-protein] dehydratase (n-C6:0) (EC 4.2.1.58), encoded by (fabA) or (fabZ).
- H+ + NADH + trans-Hex-2-enoyl-[acyl-carrier protein] => Hexanoyl-ACP (n-C6:0ACP) + NAD+ in the cytosol. enoyl-[acyl-carrier-protein] reductase (NADH) (n-C6:0) (EC 1.3.1.9), encoded by fabI.
- H+ + Hexanoyl-ACP (n-C6:0ACP) + Malonyl-[acyl-carrier protein] => 3-Oxooctanoyl-[acyl-carrier protein] + acyl carrier protein + CO2 in the cytosol. _3-oxoacyl-[acyl-carrier-protein] synthase (n-C8:0) (EC 2.3.1.41), encoded by (fabB) or (fabF).
- 3-Oxooctanoyl-[acyl-carrier protein] + H+ + NADPH <=> (R)-3-Hydroxyoctanoyl-[acyl-carrier protein] + NADP+ in the cytosol. _3-oxoacyl-[acyl-carrier-protein] reductase (n-C8:0) (EC 1.1.1.100), encoded by fabG.
- (R)-3-Hydroxyoctanoyl-[acyl-carrier protein] => H2O + trans-Oct-2-enoyl-[acyl-carrier protein] in the cytosol. _3-hydroxyacyl-[acyl-carrier-protein] dehydratase (n-C8:0) (EC 4.2.1.58), encoded by (fabA) or (fabZ).
- H+ + NADH + trans-Oct-2-enoyl-[acyl-carrier protein] => NAD+ + Octanoyl-ACP (n-C8:0ACP) in the cytosol. enoyl-[acyl-carrier-protein] reductase (NADH) (n-C8:0) (EC 1.3.1.9), encoded by fabI.
- H+ + Malonyl-[acyl-carrier protein] + Octanoyl-ACP (n-C8:0ACP) => 3-Oxodecanoyl-[acyl-carrier protein] + acyl carrier protein + CO2 in the cytosol. _3-oxoacyl-[acyl-carrier-protein] synthase (n-C10:0) (EC 2.3.1.41), encoded by (fabB) or (fabF).
- 3-Oxodecanoyl-[acyl-carrier protein] + H+ + NADPH <=> (R)-3-Hydroxydecanoyl-[acyl-carrier protein] + NADP+ in the cytosol. _3-oxoacyl-[acyl-carrier-protein] reductase (n-C10:0) (EC 1.1.1.100), encoded by fabG.
- (R)-3-Hydroxydecanoyl-[acyl-carrier protein] => H2O + trans-Dec-2-enoyl-[acyl-carrier protein] in the cytosol. _3-hydroxyacyl-[acyl-carrier-protein] dehydratase (n-C10:0) (EC 4.2.1.60), encoded by (fabA) or (fabZ).
- H+ + NADH + trans-Dec-2-enoyl-[acyl-carrier protein] => Decanoyl-ACP (n-C10:0ACP) + NAD+ in the cytosol. enoyl-[acyl-carrier-protein] reductase (NADH) (n-C10:0) (EC 1.3.1.9), encoded by fabI.
- Decanoyl-ACP (n-C10:0ACP) + H+ + Malonyl-[acyl-carrier protein] => 3-Oxododecanoyl-[acyl-carrier protein] + acyl carrier protein + CO2 in the cytosol. _3-oxoacyl-[acyl-carrier-protein] synthase (n-C12:0) (EC 2.3.1.41), encoded by (fabB) or (fabF).
- 3-Oxododecanoyl-[acyl-carrier protein] + H+ + NADPH <=> (R)-3-Hydroxydodecanoyl-[acyl-carrier protein] + NADP+ in the cytosol. _3-oxoacyl-[acyl-carrier-protein] reductase (n-C12:0) (EC 1.1.1.100), encoded by fabG.
- (R)-3-Hydroxydodecanoyl-[acyl-carrier protein] => H2O + trans-Dodec-2-enoyl-[acyl-carrier protein] in the cytosol. _3-hydroxyacyl-[acyl-carrier-protein] dehydratase (n-C12:0) (EC 4.2.1.61), encoded by (fabA) or (fabZ).
- H+ + NADH + trans-Dodec-2-enoyl-[acyl-carrier protein] => Dodecanoyl-ACP (n-C12:0ACP) + NAD+ in the cytosol. enoyl-[acyl-carrier-protein] reductase (NADH) (n-C12:0) (EC 1.3.1.9), encoded by fabI.
- Dodecanoyl-ACP (n-C12:0ACP) + H+ + Malonyl-[acyl-carrier protein] => 3-Oxotetradecanoyl-[acyl-carrier protein] + acyl carrier protein + CO2 in the cytosol. _3-oxoacyl-[acyl-carrier-protein] synthase (n-C14:0) (EC 2.3.1.41), encoded by (fabB) or (fabF).
- 3-Oxotetradecanoyl-[acyl-carrier protein] + H+ + NADPH <=> (R)-3-Hydroxytetradecanoyl-[acyl-carrier protein] + NADP+ in the cytosol. _3-oxoacyl-[acyl-carrier-protein] reductase (n-C14:0) (EC 1.1.1.100), encoded by fabG.
- (R)-3-Hydroxytetradecanoyl-[acyl-carrier protein] => H2O + trans-Tetradec-2-enoyl-[acyl-carrier protein] in the cytosol. _3-hydroxyacyl-[acyl-carrier-protein] dehydratase (n-C14:0) (EC 4.2.1.61), encoded by (fabA) or (fabZ).
- H+ + NADH + trans-Tetradec-2-enoyl-[acyl-carrier protein] => Myristoyl-ACP (n-C14:0ACP) + NAD+ in the cytosol. enoyl-[acyl-carrier-protein] reductase (NADH) (n-C14:0) (EC 1.3.1.9), encoded by fabI.
- H+ + Malonyl-[acyl-carrier protein] + Myristoyl-ACP (n-C14:0ACP) => 3-Oxohexadecanoyl-[acyl-carrier protein] + acyl carrier protein + CO2 in the cytosol. _3-oxoacyl-[acyl-carrier-protein] synthase (n-C16:0) (EC 2.3.1.41), encoded by (fabB) or (fabF).
- 3-Oxohexadecanoyl-[acyl-carrier protein] + H+ + NADPH <=> R-3-hydroxypalmitoyl-[acyl-carrier protein] + NADP+ in the cytosol. _3-oxoacyl-[acyl-carrier-protein] reductase (n-C16:0) (EC 1.1.1.100), encoded by fabG.
- R-3-hydroxypalmitoyl-[acyl-carrier protein] => H2O + trans-Hexadec-2-enoyl-[acyl-carrier protein] in the cytosol. _3-hydroxyacyl-[acyl-carrier-protein] dehydratase (n-C16:0) (EC 4.2.1.61), encoded by (fabA) or (fabZ).
- H+ + NADH + trans-Hexadec-2-enoyl-[acyl-carrier protein] => NAD+ + Palmitoyl-ACP (n-C16:0ACP) in the cytosol. enoyl-[acyl-carrier-protein] reductase (NADH) (n-C16:0) (EC 1.3.1.9), encoded by fabI.
- H+ + Malonyl-[acyl-carrier protein] + Palmitoyl-ACP (n-C16:0ACP) => 3-Oxooctadecanoyl-[acyl-carrier protein] + acyl carrier protein + CO2 in the cytosol. _3-oxoacyl-[acyl-carrier-protein] synthase (n-C18:0) (EC 2.3.1.41), encoded by (fabF) or (fabB).
- 3-Oxooctadecanoyl-[acyl-carrier protein] + H+ + NADPH <=> (R)-3-Hydroxyoctadecanoyl-[acyl-carrier protein] + NADP+ in the cytosol. _3-oxoacyl-[acyl-carrier-protein] reductase (n-C18:0) (EC 1.1.1.100), encoded by fabG.
- (R)-3-Hydroxyoctadecanoyl-[acyl-carrier protein] => H2O + trans-octadec-2-enoyl-[acyl-carrier protein] in the cytosol. _3-hydroxyacyl-[acyl-carrier-protein] dehydratase (n-C18:0) (EC 4.2.1.61), encoded by (fabA) or (fabZ).
- H+ + NADH + trans-octadec-2-enoyl-[acyl-carrier protein] => NAD+ + Octadecanoyl-ACP (n-C18:0ACP) in the cytosol. enoyl-[acyl-carrier-protein] reductase (NADH) (n-C18:0) (EC 1.3.1.9), encoded by fabI.
- H+ + NADPH + trans-octadec-2-enoyl-[acyl-carrier protein] => NADP+ + Octadecanoyl-ACP (n-C18:0ACP) in the cytosol. enoyl-[acyl-carrier-protein] reductase (NADPH) (n-C18:0) (EC 1.3.1.10), encoded by fabI.
- acyl carrier protein + ATP + tetradecanoate (n-C14:0) => AMP + Myristoyl-ACP (n-C14:0ACP) + Diphosphate in the cytosol. acyl-[acyl-carrier-protein] synthetase (n-C14:0) (EC 6.2.1.20), encoded by (acpP) and (aas).
- H2O + Myristoyl-ACP (n-C14:0ACP) => acyl carrier protein + H+ + tetradecanoate (n-C14:0) in the cytosol. fatty-acyl-ACP hydrolase (EC 3.1.2.14), encoded by acpH.
- acyl carrier protein + ATP + tetradecenoate (n-C14:1) => AMP + Diphosphate + cis-tetradec-7-enoyl-[acyl-carrier protein] (n-C14:1) in the cytosol. acyl-[acyl-carrier-protein] synthetase  (n-C14:1) (EC 6.2.1.20), encoded by (acpP) and (aas).
- H+ + Malonyl-[acyl-carrier protein] + cis-tetradec-7-enoyl-[acyl-carrier protein] (n-C14:1) => 3-oxo-cis-palm-9-eoyl-[acyl-carrier protein] + acyl carrier protein + CO2 in the cytosol. _3-oxoacyl-[acyl-carrier-protein] synthase (n-C16:1) (EC 2.3.1.41), encoded by fabB.
- 3-oxo-cis-palm-9-eoyl-[acyl-carrier protein] + H+ + NADPH => (R)-3-hydroxy-cis-palm-9-eoyl-[acyl-carrier protein] + NADP+ in the cytosol. _3-oxoacyl-[acyl-carrier-protein] reductase (n-C16:1) (EC 1.1.1.100), encoded by fabG.
- (R)-3-hydroxy-cis-palm-9-eoyl-[acyl-carrier protein] => H2O + trans-3-cis-9-palmitoleoyl-[acyl-carrier protein] in the cytosol. _3-hydroxyacyl-[acyl-carrier-protein] dehydratase (n-C16:1) (EC 4.2.1.61), encoded by (fabZ) or (fabA).
- H+ + NADH + trans-3-cis-9-palmitoleoyl-[acyl-carrier protein] => cis-hexadec-9-enoyl-[acyl-carrier protein] (n-C16:1) + NAD+ in the cytosol. enoyl-[acyl-carrier-protein] reductase (NADH) (n-C16:1) (EC 1.3.1.9), encoded by fabI.
- H+ + cis-hexadec-9-enoyl-[acyl-carrier protein] (n-C16:1) + Malonyl-[acyl-carrier protein] => 3-oxo-cis-vacc-11-enoyl-[acyl-carrier protein] + acyl carrier protein + CO2 in the cytosol. _3-oxoacyl-[acyl-carrier-protein] synthase (n-C18:1) (EC 2.3.1.41), encoded by fabF.
- 3-oxo-cis-vacc-11-enoyl-[acyl-carrier protein] + H+ + NADPH => (R)-3-hydroxy-cis-vacc-11-enoyl-[acyl-carrier protein] + NADP+ in the cytosol. _3-oxoacyl-[acyl-carrier-protein] reductase (n-C18:1) (EC 1.1.1.100), encoded by fabG.
- (R)-3-hydroxy-cis-vacc-11-enoyl-[acyl-carrier protein] => H2O + trans-3-cis-11-vacceoyl-[acyl-carrier protein] in the cytosol. _3-hydroxyacyl-[acyl-carrier-protein] dehydratase (n-C18:1) (EC 4.2.1.61), encoded by (fabA) or (fabZ).
- H+ + NADH + trans-3-cis-11-vacceoyl-[acyl-carrier protein] => NAD+ + cis-octadec-11-enoyl-[acyl-carrier protein] (n-C18:1) in the cytosol. enoyl-[acyl-carrier-protein] reductase (NADH) (n-C18:1) (EC 1.3.1.9), encoded by fabI.
- H+ + NADPH + trans-3-cis-11-vacceoyl-[acyl-carrier protein] => NADP+ + cis-octadec-11-enoyl-[acyl-carrier protein] (n-C18:1) in the cytosol. enoyl-[acyl-carrier-protein] reductase (NADPH) (n-C18:1) (EC 1.3.1.10), encoded by fabI.
- acyl carrier protein + ATP + Hexadecanoate (n-C16:0) => AMP + Palmitoyl-ACP (n-C16:0ACP) + Diphosphate in the cytosol. acyl-[acyl-carrier-protein] synthetase  (n-C16:0) (EC 6.2.1.20), encoded by (acpP) and (aas).
- H2O + Palmitoyl-ACP (n-C16:0ACP) => acyl carrier protein + H+ + Hexadecanoate (n-C16:0) in the cytosol. fatty-acyl-ACP hydrolase (EC 3.1.2.14), encoded by acpH.
- acyl carrier protein + ATP + Hexadecenoate (n-C16:1) => AMP + cis-hexadec-9-enoyl-[acyl-carrier protein] (n-C16:1) + Diphosphate in the cytosol. acyl-[acyl-carrier-protein] synthetase  (n-C16:1) (EC 6.2.1.20), encoded by (acpP) and (aas).
- H2O + cis-hexadec-9-enoyl-[acyl-carrier protein] (n-C16:1) => acyl carrier protein + H+ + Hexadecenoate (n-C16:1) in the cytosol. fatty-acyl-ACP hydrolase (EC 3.1.2.14), encoded by acpH.
- acyl carrier protein + ATP + octadecenoate (n-C18:1) => AMP + cis-octadec-11-enoyl-[acyl-carrier protein] (n-C18:1) + Diphosphate in the cytosol. acyl-[acyl-carrier-protein] synthetase  (n-C18:1) (EC 6.2.1.20), encoded by (acpP) and (aas).
- acyl carrier protein + ATP + octadecanoate (n-C18:0) => AMP + Octadecanoyl-ACP (n-C18:0ACP) + Diphosphate in the cytosol. acyl-[acyl-carrier-protein] synthetase  (n-C18:0) (EC 6.2.1.20), encoded by (acpP) and (aas).
- acyl carrier protein + ATP + Dodecanoate (n-C12:0) => AMP + Dodecanoyl-ACP (n-C12:0ACP) + Diphosphate in the cytosol. acyl-[acyl-carrier-protein] synthetase  (n-C12:0) (EC 6.2.1.20), encoded by (acpP) and (aas).
- Dodecanoyl-ACP (n-C12:0ACP) + H2O => acyl carrier protein + Dodecanoate (n-C12:0) + H+ in the cytosol. fatty-acyl-ACP hydrolase (EC 3.1.2.14), encoded by acpH.
- acyl carrier protein + ATP + Decanoate (n-C10:0) => AMP + Decanoyl-ACP (n-C10:0ACP) + Diphosphate in the cytosol. acyl-[acyl-carrier-protein] synthetase  (n-C10:0) (EC 6.2.1.20), encoded by (acpP) and (aas).
- Decanoyl-ACP (n-C10:0ACP) + H2O => acyl carrier protein + Decanoate (n-C10:0) + H+ in the cytosol. fatty-acyl-ACP hydrolase (EC 3.1.2.14), encoded by acpH.
- acyl carrier protein + ATP + octanoate (n-C8:0) => AMP + Octanoyl-ACP (n-C8:0ACP) + Diphosphate in the cytosol. acyl-[acyl-carrier-protein] synthetase  (n-C8:0) (EC 6.2.1.20), encoded by (acpP) and (aas).
- H2O + Octanoyl-ACP (n-C8:0ACP) => acyl carrier protein + H+ + octanoate (n-C8:0) in the cytosol. fatty-acyl-ACP hydrolase (EC 3.1.2.14), encoded by acpH.
- H+ + NADPH + trans-3-cis-9-palmitoleoyl-[acyl-carrier protein] => cis-hexadec-9-enoyl-[acyl-carrier protein] (n-C16:1) + NADP+ in the cytosol. enoyl-[acyl-carrier-protein] reductase (NADPH) (n-C16:1) (EC 1.3.1.10), encoded by fabI.
- H2O + cis-tetradec-7-enoyl-[acyl-carrier protein] (n-C14:1) => acyl carrier protein + H+ + tetradecenoate (n-C14:1) in the cytosol. fatty-acyl-ACP hydrolase (EC 3.1.2.14), encoded by acpH.
- H+ + NADPH + trans-Hexadec-2-enoyl-[acyl-carrier protein] => NADP+ + Palmitoyl-ACP (n-C16:0ACP) in the cytosol. enoyl-[acyl-carrier-protein] reductase (NADPH) (n-C16:0) (EC 1.3.1.10), encoded by fabI.
- H+ + NADPH + trans-Tetradec-2-enoyl-[acyl-carrier protein] => Myristoyl-ACP (n-C14:0ACP) + NADP+ in the cytosol. enoyl-[acyl-carrier-protein] reductase (NADPH) (n-C14:0) (EC 1.3.1.10), encoded by fabI.
- H+ + NADPH + trans-Dodec-2-enoyl-[acyl-carrier protein] => Dodecanoyl-ACP (n-C12:0ACP) + NADP+ in the cytosol. enoyl-[acyl-carrier-protein] reductase (NADPH) (n-C12:0) (EC 1.3.1.10), encoded by fabI.
- H+ + NADPH + trans-Dec-2-enoyl-[acyl-carrier protein] => Decanoyl-ACP (n-C10:0ACP) + NADP+ in the cytosol. enoyl-[acyl-carrier-protein] reductase (NADPH) (n-C10:0) (EC 1.3.1.10), encoded by fabI.
- trans-Dec-2-enoyl-[acyl-carrier protein] <=> cis-dec-3-enoyl-[acyl-carrier protein] (n-C10:1) in the cytosol. trans-2-decenoyl-ACP isomerase, encoded by fabA.
- cis-dec-3-enoyl-[acyl-carrier protein] (n-C10:1) + H+ + Malonyl-[acyl-carrier protein] => 3-oxo-cis-dodec-5-enoyl-[acyl-carrier protein] + acyl carrier protein + CO2 in the cytosol. _3-oxoacyl-[acyl-carrier-protein] synthase (n-C12:1) (EC 2.3.1.41), encoded by fabB.
- 3-oxo-cis-dodec-5-enoyl-[acyl-carrier protein] + H+ + NADPH => (R)-3-hydroxy-cis-dodec-5-enoyl-[acyl-carrier protein] + NADP+ in the cytosol. _3-oxoacyl-[acyl-carrier-protein] reductase (n-C12:1) (EC 1.1.1.100), encoded by fabG.
- (R)-3-hydroxy-cis-dodec-5-enoyl-[acyl-carrier protein] => H2O + trans-3-cis-5-dodecenoyl-[acyl-carrier protein] in the cytosol. _3-hydroxyacyl-[acyl-carrier-protein] dehydratase (n-C12:1) (EC 4.2.1.61), encoded by (fabZ) or (fabA).
- H+ + NADH + trans-3-cis-5-dodecenoyl-[acyl-carrier protein] => cis-dodec-5-enoyl-[acyl-carrier protein] (n-C12:1) + NAD+ in the cytosol. enoyl-[acyl-carrier-protein] reductase (NADH) (n-C12:1) (EC 1.3.1.9), encoded by fabI.
- cis-dodec-5-enoyl-[acyl-carrier protein] (n-C12:1) + H+ + Malonyl-[acyl-carrier protein] => 3-oxo-cis-myristol-7-eoyl-[acyl-carrier protein] + acyl carrier protein + CO2 in the cytosol. _3-oxoacyl-[acyl-carrier-protein] synthase (n-C14:1) (EC 2.3.1.41), encoded by fabB.
- 3-oxo-cis-myristol-7-eoyl-[acyl-carrier protein] + H+ + NADPH => (R)-3-hydroxy-cis-myristol-7-eoyl-[acyl-carrier protein] + NADP+ in the cytosol. _3-oxoacyl-[acyl-carrier-protein] reductase (n-C14:1) (EC 1.1.1.100), encoded by fabG.
- (R)-3-hydroxy-cis-myristol-7-eoyl-[acyl-carrier protein] => H2O + trans-3-cis-7-myristoleoyl-[acyl-carrier protein] in the cytosol. _3-hydroxyacyl-[acyl-carrier-protein] dehydratase (n-C14:1) (EC 4.2.1.61), encoded by (fabA) or (fabZ).
- H+ + NADH + trans-3-cis-7-myristoleoyl-[acyl-carrier protein] => NAD+ + cis-tetradec-7-enoyl-[acyl-carrier protein] (n-C14:1) in the cytosol. enoyl-[acyl-carrier-protein] reductase (NADH) (n-C14:1) (EC 1.3.1.9), encoded by fabI.
- H+ + NADPH + trans-3-cis-7-myristoleoyl-[acyl-carrier protein] => NADP+ + cis-tetradec-7-enoyl-[acyl-carrier protein] (n-C14:1) in the cytosol. enoyl-[acyl-carrier-protein] reductase (NADPH) (n-C14:1) (EC 1.3.1.10), encoded by fabI.
- H+ + NADPH + trans-3-cis-5-dodecenoyl-[acyl-carrier protein] => cis-dodec-5-enoyl-[acyl-carrier protein] (n-C12:1) + NADP+ in the cytosol. enoyl-[acyl-carrier-protein] reductase (NADPH) (n-C12:1) (EC 1.3.1.10), encoded by fabI.
- H+ + NADPH + trans-Oct-2-enoyl-[acyl-carrier protein] => NADP+ + Octanoyl-ACP (n-C8:0ACP) in the cytosol. enoyl-[acyl-carrier-protein] reductase (NADPH) (n-C8:0) (EC 1.3.1.10), encoded by fabI.
- H+ + NADPH + trans-Hex-2-enoyl-[acyl-carrier protein] => Hexanoyl-ACP (n-C6:0ACP) + NADP+ in the cytosol. enoyl-[acyl-carrier-protein] reductase (NADPH) (n-C6:0) (EC 1.3.1.10), encoded by fabI.
- But-2-enoyl-[acyl-carrier protein] + H+ + NADPH => Butyryl-ACP (n-C4:0ACP) + NADP+ in the cytosol. enoyl-[acyl-carrier-protein] reductase (NADPH) (n-C4:0) (EC 1.3.1.10), encoded by fabI.
- 2 D-Alanine + ATP <=> ADP + D-Alanyl-D-alanine + H+ + Phosphate in the cytosol. D-alanine-D-alanine ligase (reversible) (EC 6.3.2.4), encoded by (ddlA) or (ddlB).
- D-Alanyl-D-alanine + ATP + UDP-N-acetylmuramoyl-L-alanyl-D-gamma-glutamyl-meso-2,6-diaminopimelate => ADP + H+ + Phosphate + UDP-N-acetylmuramoyl-L-alanyl-D-glutamyl-meso-2,6-diaminopimeloyl-D-alanyl-D-alanine in the cytosol. UDP-N-acetylmuramoyl-L-alanyl-D-glutamyl-meso-2,6-diaminopimeloyl-D-alanyl-D-alanine synthetase (EC 6.3.2.15), encoded by murF.
- Undecaprenyl phosphate + UDP-N-acetylmuramoyl-L-alanyl-D-glutamyl-meso-2,6-diaminopimeloyl-D-alanyl-D-alanine => Undecaprenyl-diphospho-N-acetylmuramoyl-L-alanyl-D-glutamyl-meso-2,6-diaminopimeloyl-D-alanyl-D-alanine + UMP in the cytosol. phospho-N-acetylmuramoyl-pentapeptide-transferase (meso-2,6-diaminopimelate) (EC 2.7.8.13), encoded by mraY.
- UDP-N-acetyl-D-glucosamine + Undecaprenyl-diphospho-N-acetylmuramoyl-L-alanyl-D-glutamyl-meso-2,6-diaminopimeloyl-D-alanyl-D-alanine => H+ + Undecaprenyl-diphospho-N-acetylmuramoyl-(N-acetylglucosamine)-L-ala-D-glu-meso-2,6-diaminopimeloyl-D-ala-D-ala + UDP in the cytosol. UDP-N-acetylglucosamine-N-acetylmuramyl-(pentapeptide)pyrophosphoryl-undecaprenol N-acetylglucosamine transferase (EC 2.4.1.227), encoded by murG.
- Ethanolamine => Acetaldehyde + Ammonium in the cytosol. Ethanolamine ammonia-lyase (EC 4.3.1.7), encoded by eutB and eutC.
- ATP [cytosol] + CoA [cytosol] + Decanoate (n-C10:0) [periplasm] + H+ [periplasm] => AMP [cytosol] + Decanoyl-CoA (n-C10:0CoA) [cytosol] + H+ [cytosol] + Diphosphate [cytosol]. fatty-acid-CoA ligase (decanoate transport via vectoral Co-A coupling) (EC 6.2.1.3), encoded by (fadD) or (fadK).
- Decanoyl-CoA (n-C10:0CoA) + H2O => CoA + Decanoate (n-C10:0) + H+ in the cytosol. fatty-acid-CoA thioesterase (decanoate) (EC 3.1.2.2), encoded by tesB.
- ATP [cytosol] + CoA [cytosol] + Dodecanoate (n-C12:0) [periplasm] + H+ [periplasm] => AMP [cytosol] + Dodecanoyl-CoA (n-C12:0CoA) [cytosol] + H+ [cytosol] + Diphosphate [cytosol]. fatty-acid-CoA ligase (dodecanoate transport via vectoral Co-A coupling) (EC 6.2.1.3), encoded by (fadK) or (fadD).
- Dodecanoyl-CoA (n-C12:0CoA) + H2O => CoA + Dodecanoate (n-C12:0) + H+ in the cytosol. fatty-acid-CoA thioesterase (dodecanoate) (EC 3.1.2.2), encoded by tesB.
- ATP [cytosol] + CoA [cytosol] + H+ [periplasm] + tetradecanoate (n-C14:0) [periplasm] => AMP [cytosol] + H+ [cytosol] + Diphosphate [cytosol] + Tetradecanoyl-CoA (n-C14:0CoA) [cytosol]. fatty-acid-CoA ligase (tetradecanoate transport via vectoral Co-A coupling) (EC 6.2.1.3), encoded by (fadK) or (fadD).
- H2O + Tetradecanoyl-CoA (n-C14:0CoA) => CoA + H+ + tetradecanoate (n-C14:0) in the cytosol. fatty-acid-CoA thioesterase (tetradecanoate) (EC 3.1.2.2), encoded by tesB.
- ATP [cytosol] + CoA [cytosol] + H+ [periplasm] + tetradecenoate (n-C14:1) [periplasm] => AMP [cytosol] + H+ [cytosol] + Diphosphate [cytosol] + Tetradecenoyl-CoA (n-C14:1CoA) [cytosol]. fatty-acid-CoA ligase (tetradecenoate transport via vectoral Co-A coupling) (EC 6.2.1.3), encoded by (fadD) or (fadK).
- H2O + Tetradecenoyl-CoA (n-C14:1CoA) => CoA + H+ + tetradecenoate (n-C14:1) in the cytosol. fatty-acid-CoA thioesterase (tetradecenoate), encoded by tesB.
- ATP [cytosol] + CoA [cytosol] + H+ [periplasm] + Hexadecanoate (n-C16:0) [periplasm] => AMP [cytosol] + H+ [cytosol] + Palmitoyl-CoA (n-C16:0CoA) [cytosol] + Diphosphate [cytosol]. fatty-acid-CoA ligase (hexadecanoate transport via vectoral Co-A coupling) (EC 6.2.1.3), encoded by (fadK) or (fadD).
- H2O + Palmitoyl-CoA (n-C16:0CoA) => CoA + H+ + Hexadecanoate (n-C16:0) in the cytosol. fatty-acid-CoA thioesterase (hexadecanoate) (EC 3.1.2.2, 3.1.2.22), encoded by tesB.
- ATP [cytosol] + CoA [cytosol] + H+ [periplasm] + Hexadecenoate (n-C16:1) [periplasm] => AMP [cytosol] + H+ [cytosol] + Hexadecenoyl-CoA (n-C16:1CoA) [cytosol] + Diphosphate [cytosol]. fatty-acid-CoA ligase (hexadecenoate transport via vectoral Co-A coupling) (EC 6.2.1.3), encoded by (fadD) or (fadK).
- H2O + Hexadecenoyl-CoA (n-C16:1CoA) => CoA + H+ + Hexadecenoate (n-C16:1) in the cytosol. fatty-acid-CoA thioesterase (hexadecenoate), encoded by tesB.
- ATP [cytosol] + CoA [cytosol] + H+ [periplasm] + octadecanoate (n-C18:0) [periplasm] => AMP [cytosol] + H+ [cytosol] + Diphosphate [cytosol] + Stearoyl-CoA (n-C18:0CoA) [cytosol]. fatty-acid-CoA ligase (octadecanoate transport via vectoral Co-A coupling) (EC 6.2.1.3), encoded by (fadK) or (fadD).
- H2O + Stearoyl-CoA (n-C18:0CoA) => CoA + H+ + octadecanoate (n-C18:0) in the cytosol. fatty-acid-CoA thioesterase (octadecanoate) (EC 3.1.2.2), encoded by tesB.
- ATP [cytosol] + CoA [cytosol] + H+ [periplasm] + octadecenoate (n-C18:1) [periplasm] => AMP [cytosol] + H+ [cytosol] + Octadecenoyl-CoA (n-C18:1CoA) [cytosol] + Diphosphate [cytosol]. fatty-acid-CoA ligase (octadecenoate transport via vectoral Co-A coupling) (EC 6.2.1.3), encoded by (fadD) or (fadK).
- H2O + Octadecenoyl-CoA (n-C18:1CoA) => CoA + H+ + octadecenoate (n-C18:1) in the cytosol. fatty-acid-CoA thioesterase (octadecenoate), encoded by tesB.
- ATP [cytosol] + CoA [cytosol] + H+ [periplasm] + Hexanoate (n-C6:0) [periplasm] => AMP [cytosol] + H+ [cytosol] + Hexanoyl-CoA (n-C6:0CoA) [cytosol] + Diphosphate [cytosol]. fatty-acid-CoA ligase (hexanoate transport via vectoral Co-A coupling) (EC 6.2.1.3), encoded by (fadD) or (fadK).
- H2O + Hexanoyl-CoA (n-C6:0CoA) => CoA + H+ + Hexanoate (n-C6:0) in the cytosol. fatty-acid-CoA thioesterase (hexanoate), encoded by tesB.
- ATP [cytosol] + CoA [cytosol] + H+ [periplasm] + octanoate (n-C8:0) [periplasm] => AMP [cytosol] + H+ [cytosol] + Octanoyl-CoA (n-C8:0CoA) [cytosol] + Diphosphate [cytosol]. fatty-acid-CoA ligase (octanoate transport via vectoral Co-A coupling) (EC 6.2.1.3), encoded by (fadD) or (fadK).
- H2O + Octanoyl-CoA (n-C8:0CoA) => CoA + H+ + octanoate (n-C8:0) in the cytosol. fatty-acid-CoA thioesterase (octanoate), encoded by tesB.
- Acetyl-CoA + D-Glucosamine 1-phosphate => N-Acetyl-D-glucosamine 1-phosphate + CoA + H+ in the cytosol. glucosamine-1-phosphate N-acetyltransferase (EC 2.3.1.157), encoded by glmU.
- N-Acetyl-D-glucosamine 1-phosphate + H+ + UTP => Diphosphate + UDP-N-acetyl-D-glucosamine in the cytosol. UDP-N-acetylglucosamine diphosphorylase (EC 2.7.7.23), encoded by glmU.
- UDP-N-acetyl-D-glucosamine + Undecaprenyl phosphate => UMP + Undecaprenyl diphospho N-acetyl-glucosamine in the cytosol. UDP-N-acetylglucosamine:undecaprenylphosphate N-acetylglucosamine -1-phosphate transferase, encoded by wecA.
- UDP-N-acetyl-D-mannosaminouronate + Undecaprenyl diphospho N-acetyl-glucosamine => H+ + UDP + Undecaprenyl-diphospho-N-acetylglucosamine-N-acetylmannosaminuronate in the cytosol. UDP-N-acetyl-D-mannosaminuronic acid transferase (EC 2.4.1.180), encoded by rffM.
- dTDP-4-acetamido-4,6-dideoxy-D-galactose + Undecaprenyl-diphospho-N-acetylglucosamine-N-acetylmannosaminuronate => dTDP + H+ + Undecaprenyl-diphospho N-acetylglucosamine-N-acetylmannosaminuronate-N-acetamido-4,6-dideoxy-D-galactose in the cytosol. dTDP-N-4-acetamido-4,6-dideoxy-D-galactose transferase (EC 2.4.1.325), encoded by wecF.
- UDP-N-acetyl-D-glucosamine <=> UDP-N-acetyl-D-mannosamine in the cytosol. UDP-N-acetylglucosamine 2-epimerase (EC 5.1.3.14), encoded by wecB.
- H2O + 2 NAD+ + UDP-N-acetyl-D-mannosamine => 3 H+ + 2 NADH + UDP-N-acetyl-D-mannosaminouronate in the cytosol. UDP-N-acetyl-D-mannosamine oxidoreductase (EC 1.1.1.336), encoded by wecC.
- Phosphoenolpyruvate + UDP-N-acetyl-D-glucosamine => Phosphate + UDP-N-acetyl-3-O-(1-carboxyvinyl)-D-glucosamine in the cytosol. UDP-N-acetylglucosamine 1-carboxyvinyltransferase (EC 2.5.1.7), encoded by murA.
- H+ + NADPH + UDP-N-acetyl-3-O-(1-carboxyvinyl)-D-glucosamine => NADP+ + UDP-N-acetylmuramate in the cytosol. UDP-N-acetylenolpyruvoylglucosamine reductase (EC 1.1.1.158), encoded by murB.
- L-Alanine + ATP + UDP-N-acetylmuramate => ADP + H+ + Phosphate + UDP-N-acetylmuramoyl-L-alanine in the cytosol. UDP-N-acetylmuramoyl-L-alanine synthetase (EC 6.3.2.8), encoded by murC.
- ATP + D-Glutamate + UDP-N-acetylmuramoyl-L-alanine => ADP + H+ + Phosphate + UDP-N-acetylmuramoyl-L-alanyl-D-glutamate in the cytosol. UDP-N-acetylmuramoyl-L-alanyl-D-glutamate synthetase (EC 6.3.2.9), encoded by murD.
- meso-2,6-Diaminoheptanedioate + ATP + UDP-N-acetylmuramoyl-L-alanyl-D-glutamate => ADP + H+ + Phosphate + UDP-N-acetylmuramoyl-L-alanyl-D-gamma-glutamyl-meso-2,6-diaminopimelate in the cytosol. UDP-N-acetylmuramoyl-L-alanyl-D-glutamyl-meso-2,6-diaminopimelate synthetase (EC 6.3.2.13), encoded by murE.
- dTTP + D-Glucose 1-phosphate + H+ => dTDPglucose + Diphosphate in the cytosol. glucose-1-phosphate thymidylyltransferase (EC 2.7.7.24), encoded by (rffH) or (rfbA).
- dTDPglucose => dTDP-4-dehydro-6-deoxy-D-glucose + H2O in the cytosol. dTDPglucose 4,6-dehydratase (EC 4.2.1.46), encoded by (rfbB) or (rffG).
- dTDP-4-dehydro-6-deoxy-D-glucose + L-Glutamate => 2-Oxoglutarate + dTDP-4-amino-4,6-dideoxy-D-galactose in the cytosol. dTDP-4-amino-4,6-dideoxy-D-glucose transaminase (EC 2.6.1.33), encoded by wecE.
- Acetyl-CoA + dTDP-4-amino-4,6-dideoxy-D-galactose => CoA + dTDP-4-acetamido-4,6-dideoxy-D-galactose + H+ in the cytosol. dTDP-4-amino-4,6-dideoxy-D-glucose acetyltransferase (EC 2.3.1.210), encoded by rffC.
- dTDP-4-dehydro-6-deoxy-D-glucose => dTDP-4-dehydro-6-deoxy-L-mannose in the cytosol. dTDP-4-dehydrorhamnose 3,5-epimerase (EC 5.1.3.13), encoded by rfbC.
- dTDP-4-dehydro-6-deoxy-L-mannose + H+ + NADPH => dTDP-L-rhamnose + NADP+ in the cytosol. dTDP-4-dehydrorhamnose reductase (EC 1.1.1.133), encoded by rfbD.
- D-Glucose 1-phosphate + H+ + UTP => Diphosphate + UDPglucose in the cytosol. UTP-glucose-1-phosphate uridylyltransferase (irreversible) (EC 2.7.7.9), encoded by galU.
- H2O + 2 NAD+ + UDPglucose => 3 H+ + 2 NADH + UDP-D-glucuronate in the cytosol. UDPglucose 6-dehydrogenase (EC 1.1.1.22), encoded by ugd.
- D-Fructose 6-phosphate + L-Glutamine => D-Glucosamine 6-phosphate + L-Glutamate in the cytosol. glutamine-fructose-6-phosphate transaminase (EC 2.6.1.16), encoded by glmS.
- D-Glucosamine 1-phosphate <=> D-Glucosamine 6-phosphate in the cytosol. phosphoglucosamine mutase (EC 5.4.2.10), encoded by glmM.
- D-Glutamate <=> L-Glutamate in the cytosol. glutamate racemase (EC 5.1.1.3), encoded by murI.
- H2O + 1D-myo-Inositol 1-phosphate => myo-Inositol + Phosphate in the cytosol. myo-inositol 1-phosphatase (EC 3.1.3.25), encoded by suhB.
- H2O + Undecaprenyl diphosphate => H+ + Phosphate + Undecaprenyl phosphate in the cytosol. undecaprenyl-diphosphatase (EC 3.6.1.27), encoded by (ybjG) or (bacA) or (pgpB).
- H2O + Undecaprenyl diphosphate => H+ + Phosphate + Undecaprenyl phosphate in the periplasm. undecaprenyl-diphosphatase (periplasm) (EC 3.6.1.27), encoded by (bacA) or (ybjG) or (pgpB).
- UDPgalactose => UDP-D-galacto-1,4-furanose in the cytosol. UDPgalactopyranose mutase (EC 5.4.99.9), encoded by glf.
- GDP-4-dehydro-6-deoxy-D-mannose => GDP-4-oxo-L-fucose in the cytosol. GDP-4-dehydro-6-deoxy-D-mannose epimerase (EC 5), encoded by fcl.
- GDP-4-oxo-L-fucose + H+ + NADPH => GDP-L-fucose + NADP+ in the cytosol. GDP-4-oxo-L-fucose reductase (EC 1.1.1.271), encoded by fcl.
- GDP-D-mannose + H2O => GDP + H+ + D-Mannose in the cytosol. GDP-mannose mannosyl hydrolase, encoded by gmm.
- GDP-D-mannose + H2O => GMP + 2 H+ + D-Mannose 1-phosphate in the cytosol. GDP-mannose phyrophosphatase (EC 3.6.1.-, 3.6.1.21), encoded by nudK.
- GDP + H+ + D-Mannose 1-phosphate => GDP-D-mannose + Phosphate in the cytosol. mannose-1-phosphate guanylyltransferase (GDP) (EC 2.7.7.22), encoded by cpsB.
- GDP-D-mannose => GDP-4-dehydro-6-deoxy-D-mannose + H2O in the cytosol. GDP-D-mannose dehydratase (EC 4.2.1.47), encoded by gmd.